Result_Synechocystis_iJN678 (ankueken/SCC): Others
Organism: Synechocystis sp. PCC 6803
4 reactions and 2 genes.

1. L-glutamate 5-semialdehyde dehydratase (spontaneous)
   L-Glutamate 5-semialdehyde => H+ + H2O + 1-Pyrroline-5-carboxylate  (cytosol)
   Note: Spontaneus reaction

2. 2-Oxo-4-methyl-3-carboxypentanoate decarboxylation, EC 2.2.1.6
   H+ + 3-Carboxy-4-methyl-2-oxopentanoate => CO2 + 4-Methyl-2-oxopentanoate  (cytosol)
   Note: Spontaneus reaction

3. Glycolaldehyde dehydrogenase, EC 1.2.1.47
   NAD+ + H2O + Glycolaldehyde => 2 H+ + NADH + Glycolate  (cytosol)
   Genes: slr0091

4. ferredoxin thioredoxin reductase, EC 1.18.-.-
   2 H+ + 2 Reduced ferredoxin + Oxidized thioredoxin => 2 Oxidized ferredoxin + Reduced thioredoxin  (cytosol)
   Genes: sll0554

Genes: slr0091, sll0554